Lactobacillus salivarius strain CCuG47171 (Tjmoutinho/Lactobacillus): Glycolysis / Gluconeogenesis
Organism: Ligilactobacillus salivarius
22 reactions and 33 genes.
The model file names no subsystems; reactions are grouped by the subsystem or pathway that their identifiers have in BiGG, VMH, KEGG or MetaCyc, so a group may be only a fragment of its pathway.

- ATP + Oxaloacetate -> ADP + CO2 + Phosphoenolpyruvate in the cytosol. ATP:oxaloacetate carboxy-lyase (transphosphorylating;phosphoenolpyruvate-forming) (EC 4.1.1.49), encoded by 1624__SBML_DOT=SBML_DOT__peg_._1546.
- Oxaloacetate + ITP <-> CO2 + Phosphoenolpyruvate + IDP in the cytosol. ITP:oxaloacetate carboxy-lyase (adding ITP; phosphoenolpyruvate-forming) (EC 4.1.1.32), encoded by 1624__SBML_DOT=SBML_DOT__peg_._1832.
- ATP + Pyruvate <-> ADP + Phosphoenolpyruvate + H+ in the cytosol. ATP:pyruvate 2-O-phosphotransferase (EC 2.7.1.40), encoded by 1624__SBML_DOT=SBML_DOT__peg_._2039.
- 2-Phospho-D-glycerate <-> H2O + Phosphoenolpyruvate in the cytosol. 2-phospho-D-glycerate hydro-lyase (phosphoenolpyruvate-forming) (EC 4.2.1.11), encoded by 1624__SBML_DOT=SBML_DOT__peg_._252.
- H2O + Salicin-6P -> beta-D-Glucose 6-phosphate + Saligenin in the cytosol. Salicin 6-phosphate glucohydrolase (EC 3.2.1.86), encoded by (1624__SBML_DOT=SBML_DOT__peg_._1156 or 1624__SBML_DOT=SBML_DOT__peg_._1157) or (1624__SBML_DOT=SBML_DOT__peg_._1156 or 1624__SBML_DOT=SBML_DOT__peg_._1157).
- beta-D-Glucose 6-phosphate <-> D-fructose-6-phosphate in the cytosol. beta-D-Glucose 6-phosphate ketol-isomerase (EC 5.3.1.9), encoded by 1624__SBML_DOT=SBML_DOT__peg_._1676.
- ATP + beta-D-Glucose <-> ADP + H+ + beta-D-Glucose 6-phosphate in the cytosol. ATP:beta-D-glucose 6-phosphotransferase (EC 2.7.1.1, 2.7.1.2), encoded by 1624__SBML_DOT=SBML_DOT__peg_._1772.
- D-glucose-6-phosphate <-> beta-D-Glucose 6-phosphate in the cytosol. alpha-D-Glucose 6-phosphate ketol-isomerase (EC 5.1.3.15, 5.3.1.9), encoded by 1624__SBML_DOT=SBML_DOT__peg_._1676.
- NAD + Phosphate + Glyceraldehyde3-phosphate <-> NADH + H+ + 1,3-Bisphospho-D-glycerate in the cytosol. D-Glyceraldehyde-3-phosphate:NAD+ oxidoreductase(phosphorylating) (EC 1.2.1.12, 1.2.1.59), encoded by 1624__SBML_DOT=SBML_DOT__peg_._255.
- ATP + 3-Phosphoglycerate <-> ADP + 1,3-Bisphospho-D-glycerate in the cytosol. ATP:3-phospho-D-glycerate 1-phosphotransferase (EC 2.7.2.3), encoded by 1624__SBML_DOT=SBML_DOT__peg_._254.
- H+ + 1,3-Bisphospho-D-glycerate <-> DPG in the cytosol. 3-phospho-D-glycerate 1,2-phosphomutase (EC 5.4.2.1, 5.4.2.4), encoded by 1624__SBML_DOT=SBML_DOT__peg_._265.
- Oxaloacetate + GTP -> CO2 + GDP + Phosphoenolpyruvate in the cytosol. GTP:oxaloacetate carboxy-lyase (adding GTP;phosphoenolpyruvate-forming) (EC 4.1.1.32), encoded by 1624__SBML_DOT=SBML_DOT__peg_._1832.
- NAD + L-Lactate <-> NADH + Pyruvate + H+ in the cytosol. (S)-Lactate:NAD+ oxidoreductase (EC 1.1.1.27), encoded by (1624__SBML_DOT=SBML_DOT__peg_._1871 or 1624__SBML_DOT=SBML_DOT__peg_._568 or 1624__SBML_DOT=SBML_DOT__peg_._795) or (1624__SBML_DOT=SBML_DOT__peg_._1871 or 1624__SBML_DOT=SBML_DOT__peg_._568 or 1624__SBML_DOT=SBML_DOT__peg_._795).
- Pyruvate + TPP + H+ -> CO2 + 2-Hydroxyethyl-ThPP in the cytosol. pyruvate:thiamin diphosphate acetaldehydetransferase (decarboxylating) (EC 1.2.4.1, 2.2.1.6, 4.1.1.1), encoded by 1624__SBML_DOT=SBML_DOT__peg_._1094 or (1624__SBML_DOT=SBML_DOT__peg_._1060 and 1624__SBML_DOT=SBML_DOT__peg_._1061).
- Lipoamide + 2-Hydroxyethyl-ThPP <-> TPP + S-Acetyldihydrolipoamide in the cytosol. 2-(alpha-Hydroxyethyl)thiamine diphosphate:lipoamide (EC 1.2.4.1), encoded by 1624__SBML_DOT=SBML_DOT__peg_._1060 and 1624__SBML_DOT=SBML_DOT__peg_._1061.
- Acetyl-CoA + Dihydrolipoamide <-> CoA + S-Acetyldihydrolipoamide in the cytosol. acetyl-CoA:enzyme N6-(dihydrolipoyl)lysine S-acetyltransferase (EC 2.3.1.12), encoded by 1624__SBML_DOT=SBML_DOT__peg_._1062.
- Glyceraldehyde3-phosphate <-> Glycerone-phosphate in the cytosol. D-glyceraldehyde-3-phosphate aldose-ketose-isomerase (EC 5.3.1.1), encoded by 1624__SBML_DOT=SBML_DOT__peg_._253.
- H2O + Arbutin-6P -> Quinol + beta-D-Glucose 6-phosphate in the cytosol. Arbutin 6-phosphate glucohydrolase (EC 3.2.1.86), encoded by (1624__SBML_DOT=SBML_DOT__peg_._1156 or 1624__SBML_DOT=SBML_DOT__peg_._1157) or (1624__SBML_DOT=SBML_DOT__peg_._1156 or 1624__SBML_DOT=SBML_DOT__peg_._1157).
- 2-Phospho-D-glycerate <-> 3-Phosphoglycerate in the cytosol. 2-Phospho-D-glycerate 2,3-phosphomutase (EC 5.4.2.1, 5.4.2.11, 5.4.2.12), encoded by 1624__SBML_DOT=SBML_DOT__peg_._355 or 1624__SBML_DOT=SBML_DOT__peg_._686 or 1624__SBML_DOT=SBML_DOT__peg_._699 or 1624__SBML_DOT=SBML_DOT__peg_._896.
- NAD + Ethanol <-> NADH + H+ + Acetaldehyde in the cytosol. Ethanol:NAD+ oxidoreductase (EC 1.1.1.1, 1.1.1.71), encoded by (1624__SBML_DOT=SBML_DOT__peg_._1116 or 1624__SBML_DOT=SBML_DOT__peg_._1215 or 1624__SBML_DOT=SBML_DOT__peg_._1328 or 1624__SBML_DOT=SBML_DOT__peg_._1382 or 1624__SBML_DOT=SBML_DOT__peg_._1539 or 1624__SBML_DOT=SBML_DOT__peg_._2099 or 1624__SBML_DOT=SBML_DOT__peg_._910) or (1624__SBML_DOT=SBML_DOT__peg_._1116 or 1624__SBML_DOT=SBML_DOT__peg_._1215 or 1624__SBML_DOT=SBML_DOT__peg_._1328 or 1624__SBML_DOT=SBML_DOT__peg_._1382 or 1624__SBML_DOT=SBML_DOT__peg_._1539 or 1624__SBML_DOT=SBML_DOT__peg_._2099 or 1624__SBML_DOT=SBML_DOT__peg_._910).
- Glucose-1-phosphate <-> D-glucose-6-phosphate in the cytosol. alpha-D-Glucose 1-phosphate 1,6-phosphomutase (EC 5.4.2.2, 5.4.2.5), encoded by 1624__SBML_DOT=SBML_DOT__peg_._379.
- D-Glucose <-> beta-D-Glucose in the cytosol. D-glucose 1-epimerase (EC 5.1.3.3), encoded by 1624__SBML_DOT=SBML_DOT__peg_._381 or 1624__SBML_DOT=SBML_DOT__peg_._691.

Genes: 1624__SBML_DOT=SBML_DOT__peg_._1546, 1624__SBML_DOT=SBML_DOT__peg_._1060, 1624__SBML_DOT=SBML_DOT__peg_._1061, 1624__SBML_DOT=SBML_DOT__peg_._1832, 1624__SBML_DOT=SBML_DOT__peg_._2039, 1624__SBML_DOT=SBML_DOT__peg_._1156, 1624__SBML_DOT=SBML_DOT__peg_._1157, 1624__SBML_DOT=SBML_DOT__peg_._255, 1624__SBML_DOT=SBML_DOT__peg_._1676, 1624__SBML_DOT=SBML_DOT__peg_._1871, 1624__SBML_DOT=SBML_DOT__peg_._568, 1624__SBML_DOT=SBML_DOT__peg_._795, 1624__SBML_DOT=SBML_DOT__peg_._253, 1624__SBML_DOT=SBML_DOT__peg_._1062, 1624__SBML_DOT=SBML_DOT__peg_._1772, 1624__SBML_DOT=SBML_DOT__peg_._254, 1624__SBML_DOT=SBML_DOT__peg_._355, 1624__SBML_DOT=SBML_DOT__peg_._686, 1624__SBML_DOT=SBML_DOT__peg_._699, 1624__SBML_DOT=SBML_DOT__peg_._896, 1624__SBML_DOT=SBML_DOT__peg_._1116, 1624__SBML_DOT=SBML_DOT__peg_._1215, 1624__SBML_DOT=SBML_DOT__peg_._1328, 1624__SBML_DOT=SBML_DOT__peg_._1382, 1624__SBML_DOT=SBML_DOT__peg_._1539, 1624__SBML_DOT=SBML_DOT__peg_._2099, 1624__SBML_DOT=SBML_DOT__peg_._910, 1624__SBML_DOT=SBML_DOT__peg_._1094, 1624__SBML_DOT=SBML_DOT__peg_._252, 1624__SBML_DOT=SBML_DOT__peg_._265, 1624__SBML_DOT=SBML_DOT__peg_._379, 1624__SBML_DOT=SBML_DOT__peg_._381, 1624__SBML_DOT=SBML_DOT__peg_._691